Valine, leucine and isoleucine degradation - Paraburkholderia sp. DD10
KEGG pathway padd00280
Organism: Paraburkholderia sp. DD10 (Prokaryotes > Bacteria > Betaproteobacteria > Paraburkholderia)
Derived from the reference map by orthology, which does not show that the pathway is active here.
Only part of this genome's gene assignments is listed here.
Class: Metabolism > Amino acid metabolism

[Reactions]
* 4-Methyl-2-oxopentanoate + Thiamin diphosphate => 3-Methyl-1-hydroxybutyl-ThPP. 4-Methyl-2-oxopentanoate + Thiamin diphosphate <=> 3-Methyl-1-hydroxybutyl-ThPP + CO2 (R07601, EC 1.2.4.4). Catalysed by 2-oxoisovalerate dehydrogenase E1 component subunit alpha: pdhA (ACOCG7_13665).
* 3-Methyl-1-hydroxybutyl-ThPP + Enzyme N6-(lipoyl)lysine <=> [Dihydrolipoyllysine-residue (2-methylpropanoyl)transferase] S-(3-methylbutanoyl)dihydrolipoyllysine + Thiamin diphosphate (R07602, EC 1.2.4.4). Catalysed by 2-oxoisovalerate dehydrogenase E1 component subunit alpha: pdhA.
* Enzyme N6-(dihydrolipoyl)lysine => Enzyme N6-(lipoyl)lysine. Enzyme N6-(dihydrolipoyl)lysine + NAD+ <=> Enzyme N6-(lipoyl)lysine + NADH + H+ (R07618, EC 1.8.1.4). Catalysed by dihydrolipoyl dehydrogenase: lpdA (ACOCG7_18225), lpdA (ACOCG7_23520).
* 3-Methyl-2-oxobutanoic acid + Thiamin diphosphate => 2-Methyl-1-hydroxypropyl-ThPP. 3-Methyl-2-oxobutanoic acid + Thiamin diphosphate <=> 2-Methyl-1-hydroxypropyl-ThPP + CO2 (R07599, EC 1.2.4.4). Catalysed by 2-oxoisovalerate dehydrogenase E1 component subunit alpha: pdhA.
* 2-Methyl-1-hydroxypropyl-ThPP + Enzyme N6-(lipoyl)lysine <=> [Dihydrolipoyllysine-residue (2-methylpropanoyl)transferase] S-(2-methylpropanoyl)dihydrolipoyllysine + Thiamin diphosphate (R07600, EC 1.2.4.4). Catalysed by 2-oxoisovalerate dehydrogenase E1 component subunit alpha: pdhA.
* (S)-3-Methyl-2-oxopentanoic acid + Thiamin diphosphate => 2-Methyl-1-hydroxybutyl-ThPP. (S)-3-Methyl-2-oxopentanoic acid + Thiamin diphosphate <=> 2-Methyl-1-hydroxybutyl-ThPP + CO2 (R07603, EC 1.2.4.4). Catalysed by 2-oxoisovalerate dehydrogenase E1 component subunit alpha: pdhA.
* Enzyme N6-(lipoyl)lysine + 2-Methyl-1-hydroxybutyl-ThPP => [Dihydrolipoyllysine-residue (2-methylpropanoyl)transferase] S-(2-methylbutanoyl)dihydrolipoyllysine + Thiamin diphosphate. 2-Methyl-1-hydroxybutyl-ThPP + Enzyme N6-(lipoyl)lysine <=> [Dihydrolipoyllysine-residue (2-methylpropanoyl)transferase] S-(2-methylbutanoyl)dihydrolipoyllysine + Thiamin diphosphate (R07604, EC 1.2.4.4). Catalysed by 2-oxoisovalerate dehydrogenase E1 component subunit alpha: pdhA.
